Pathway: Naphthalene degradation - Clostridium pasteurianum BC1
KEGG pathway cpas00626
Organism: Clostridium pasteurianum BC1 (Prokaryotes > Bacteria > Clostridia > Clostridium)
Projected from a reference pathway through KEGG orthologs, so not all of it need apply to this organism.
Class: Metabolism > Xenobiotics biodegradation and metabolism

Reactions
- 1-Hydroxymethylnaphthalene => 1-Naphthaldehyde. 1-Hydroxymethylnaphthalene + NAD+ <=> 1-Naphthaldehyde + NADH + H+ (R06917, EC 1.1.1.1). Catalysed by acetaldehyde dehydrogenase / alcohol dehydrogenase: Clopa_1347, Clopa_1400, Clopa_1767.
- (2-Naphthyl)methanol => 2-Naphthaldehyde. (2-Naphthyl)methanol + NAD+ <=> 2-Naphthaldehyde + NADH + H+ (R06927, EC 1.1.1.1). Catalysed by acetaldehyde dehydrogenase / alcohol dehydrogenase: Clopa_1347, Clopa_1400, Clopa_1767.

Compounds on the reference map, across all species
Catechol; Succinyl-CoA; 2,5-Dihydroxybenzoate; Salicylate; Naphthalene; (2-Naphthyl)methanol; 2,3-Dihydroxytoluene; Naphthalene-1,2-diol; 1-Hydroxy-2-naphthoate; cis-1,2-Dihydronaphthalene-1,2-diol; Salicylaldehyde; trans-o-Hydroxybenzylidenepyruvate; 2-Hydroxychromene-2-carboxylate; 4-Methylcatechol; 1-Methylnaphthalene; cis-1,2-Dihydroxy-1,2-dihydro-8-methylnaphthalene; 1,2-Dihydroxy-8-methylnaphthalene; 2-Hydroxy-8-methylchromene-2-carboxylate; 2-Hydroxy-3-methylbenzalpyruvate; 3-Methylsalicylaldehyde; 3-Methylsalicylate; 1-Hydroxymethylnaphthalene; 1-Naphthaldehyde; 1-Naphthoic acid; cis-1,2-Dihydroxy-1,2-dihydro-8-carboxynaphthalene; 1,2-Dihydroxy-8-carboxynaphthalene; 2-Carboxy-2-hydroxy-8-carboxychromene; 2-Hydroxy-3-carboxybenzalpyruvate; 3-Formylsalicylic acid; 2-Hydroxyisophthalic acid; 2-Methylnaphthalene; 2-Naphthaldehyde; 4-Formylsalicylic acid; 2-Naphthoic acid; cis-1,2-Dihydroxy-1,2-dihydro-7-methylnaphthalene; 4-Methylsalicylate; cis-1,2-Dihydroxy-1,2-dihydro-7-hydroxymethylnaphthalene; 1,2-Dihydroxy-7-hydroxymethylnaphthalene; 2-Hydroxy-7-hydroxymethylchromene-2-carboxylate; 2-Hydroxy-4-hydroxymethylbenzalpyruvate; 4-Hydroxymethylsalicylaldehyde; 4-Hydroxymethylsalicylate; 4-Hydroxymethylcatechol; 5,6,7,8-Tetrahydro-2-naphthoic acid; cis-2-Carboxycyclohexyl-acetic acid; Decahydro-2-naphthoic acid; Tetralin; 2-Naphtylmethylsuccinic acid; Naphthyl-2-methyl-succinyl-CoA; Naphthyl-2-methylene-succinyl-CoA; Naphthyl-2-hydroxymethyl-succinyl CoA; Naphthyl-2-oxomethyl-succinyl-CoA; 2-Naphthoyl-CoA; 1,6-Naphthalenedisulfonic acid; 2,6-Naphthalenedisulfonic acid; 1,2-Dihydroxynaphthalene-6-sulfonate; (Z)-4-(2-Hydroxy-5-sulfonatophenyl)-2-oxo-3-butenoate; 5-Sulfosalicylate; 1-Naphthalenesulfonic acid; 2-Naphthalenesulfonic acid

Related pathways
- Tyrosine metabolism; Benzoate degradation; Xylene degradation
